One subsystem of Path2Models BMID000000141410, a genome-scale metabolic model of Streptococcus mitis (strain B6): 16 reactions and 20 genes.
The model assigns no subsystems; reactions are grouped by the KEGG pathway of their KEGG reaction, so a group may be only a fragment of its pathway. Arrows are two-way because the pipeline did not curate directions.

reaction | equation | compartment | EC | gene rule | PMID
ATP:L-aspartate 4-phosphotransferase | ATP + L-aspartate(1-) <-> 4-phosphonato-L-aspartic acid(2-) + ADP | intracellular | 2.7.2.4 | smi_1687 or MetaCyc_GC91_1317_MONOMER | -
L-Aspartate-4-semialdehyde:NADP+ oxidoreductase (phosphorylating) | H(+) + 4-phosphonato-L-aspartic acid(2-) + NADPH <-> L-aspartate 4-semialdehyde + NADP(+) + phosphate | intracellular | 1.2.1.11 | smi_1133 or MetaCyc_GC91_1595_MONOMER | -
L-Homoserine:NAD+ oxidoreductase | H(+) + NADH(2-) + L-aspartate 4-semialdehyde <-> L-homoserine zwitterion + NAD(+) | intracellular | 1.1.1.3 | smi_0773 | -
L-homoserine:NADP+ oxidoreductase | H(+) + L-aspartate 4-semialdehyde + NADPH <-> L-homoserine zwitterion + NADP(+) | intracellular | 1.1.1.3 | smi_0773 or MetaCyc_GC91_1317_MONOMER or MetaCyc_GC91_2186_MONOMER | -
2,3,4,5-Tetrahydrodipicolinate:NADP+ oxidoreductase | H(+) + NADPH + (S)-2,3-dihydrodipicolinate <-> (S)-2,3,4,5-tetrahydrodipicolinate(2-) + NADP(+) | intracellular | 1.3.1.26 | smi_1547 or MetaCyc_GC91_1205_MONOMER | -
2,3,4,5-Tetrahydrodipicolinate:NAD+ oxidoreductase | H(+) + NADH(2-) + (S)-2,3-dihydrodipicolinate <-> (S)-2,3,4,5-tetrahydrodipicolinate(2-) + NAD(+) | intracellular | 1.3.1.26 | smi_1547 | -
Succinyl-CoA:2,3,4,5-tetrahydropyridine-2,6-dicarboxylate N-succinyltransferase | H2O + (S)-2,3,4,5-tetrahydrodipicolinate(2-) + succinyl-CoA(5-) <-> CoA + L-2-succinylamino-6-oxoheptanedioate(3-) | intracellular | 2.3.1.117 | smi_0143 | -
N-Succinyl-L-2,6-diaminoheptanedioate:2-oxoglutarate amino-transferase | L-2-succinylamino-6-oxoheptanedioate(3-) + L-glutamate <-> N-(3-carboxylatopropionyl)-LL-2,6-diaminopimelate(2-) + 2-oxoglutarate | intracellular | 2.6.1.17 | - | -
R04467 | (S)-2-acetamido-6-oxopimelate(2-) + L-glutamate <-> N-acetyl-LL-2,6-diaminopimelate(1-) + 2-oxoglutarate | intracellular | 2.6.1.- | smi_0051 | -
N6-Acetyl-LL-2,6-diaminoheptanedioate amidohydrolase | acetate + (2S,6S)-2,6-diaminopimelic acid dizwitterion <-> N-acetyl-LL-2,6-diaminopimelate(1-) + H2O | intracellular | 3.5.1.47 | smi_0144 | -
N-Succinyl-LL-2,6-diaminoheptanedioate amidohydrolase | succinate(2-) + (2S,6S)-2,6-diaminopimelic acid dizwitterion <-> N-(3-carboxylatopropionyl)-LL-2,6-diaminopimelate(2-) + H2O | intracellular | 3.5.1.18 | smi_1943 | -
L-aspartate-4-semialdehyde hydro-lyase [adding pyruvate and cyclizing; (2S,4S)-4-hydroxy-2,3,4,5-tetrahydrodipicolinate-forming] | pyruvate + L-aspartate 4-semialdehyde <-> H(+) + H2O + (4S)-4-hydroxy-2,3,4,5-tetrahydro-(2S)-dipicolinate | intracellular | 4.3.3.-, 4.3.3.7 | smi_1132 or MetaCyc_GC91_1690_MONOMER | -
UDP-N-acetylmuramoyl-L-alanyl-D-glutamyl-meso-2,6-diaminoheptanedioate:D-alanyl-D-alanine ligase(ADP-forming) | H(+) + UDP-N-acetylmuramoyl-L-alanyl-D-glutamyl-6-carboxy-L-lysyl-D-alanyl-D-alanine + ADP + phosphate <-> UDP-N-acetylmuramoyl-L-alanyl-D-gamma-glutamyl-meso-2,6-diaminoheptanedioate(4-) + ATP + D-alanyl-D-alanine | intracellular | 6.3.2.10, 6.3.2.15 | smi_0616 or MetaCyc_GC91_1911_MONOMER | -
UDP-N-acetylmuramoyl-L-alanyl-D-glutamate:(L)-meso-2,6-diaminoheptanedioate gamma-ligase (ADP-forming) | H(+) + UDP-N-acetylmuramoyl-L-alanyl-D-gamma-glutamyl-meso-2,6-diaminoheptanedioate(4-) + ADP + phosphate <-> ATP + meso-2,6-diaminopimelic acid dizwitterion + UDP-N-acetylmuramoyl-L-alanyl-D-glutamate(4-) | intracellular | 6.3.2.13 | smi_0681 or MetaCyc_GC91_1910_MONOMER | -
meso-2,6-diaminoheptanedioate carboxy-lyase (L-lysine-forming) | H(+) + meso-2,6-diaminopimelic acid dizwitterion <-> CO(2) + L-lysinium(1+) | intracellular | 4.1.1.20 | smi_0303 or MetaCyc_GC91_1872_MONOMER | -
LL-2,6-Diaminoheptanedioate 2-epimerase | (2S,6S)-2,6-diaminopimelic acid dizwitterion <-> meso-2,6-diaminopimelic acid dizwitterion | intracellular | 5.1.1.7 | - | -

Subsystem: Lysine biosynthesis